One subsystem of 1167628.4 (emmamglass/ProbioticsAndWomensHealth), a genome-scale metabolic model of Actinomyces massiliensis 4401292: 5 reactions and 5 genes.
The model file names no subsystems; reactions are grouped by the subsystem or pathway that their identifiers have in BiGG, VMH, KEGG or MetaCyc, so a group may be only a fragment of its pathway.
Identifiers like vei:Veis_0353 are KEGG genes, often of other species, which seem to stand in for this genome's matching genes.

1. nitrosobenzene:NADP+ oxidoreductase, EC 1.7.1.-
   Nitrobenzol + NADPH + H+ <=> Nitrosobenzene + H2O + NADP  (cytosol)
   Genes: ag:AAK26512

2. hydroxylaminobenzene:NADP+ oxidoreductase, EC 1.7.1.-
   NADPH + H+ + Nitrosobenzene <=> N-Hydroxyarylamine + NADP  (cytosol)
   Genes: ag:AAK26512

3. Acylamide aminohydrolase, EC 3.5.1.4
   Benzamide + H2O => NH3 + Benzoate  (cytosol)
   Genes: vei:Veis_0353 or lagg:B0E33_10030

4. vanillin:NAD oxidoreductase, EC 1.2.1.67
   Vanillin + H2O + NAD <=> Vanillate + NADH + 2 H+  (cytosol)
   Genes: pstg:E8M01_18255

5. Benzoyl phosphate phosphohydrolase, EC 3.6.1.7
   Benzoyl phosphate + H2O => Phosphate + H+ + Benzoate  (cytosol)
   Genes: actp:B6G06_06550

Subsystem: Aminobenzoate degradation